AGORA2 Helicobacter pylori Hp P 28b: Lipopolysaccharide biosynthesis
Organism: Helicobacter pylori Hp P 28b
31 reactions and 20 genes.
Reactions are grouped by the subsystem they have in other AGORA2 strains.

- D-Arabinose 5-phosphate + H2O + Phosphoenolpyruvate <-> 3-Deoxy-D-manno-octulosonate 8-phosphate + phosphate in the cytoplasm. 3-deoxy-D-manno-octulosonic-acid 8-phosphate synthease, reversible (EC 2.5.1.55), encoded by AYS38_RS07725.
- H2O + 3-Deoxy-D-manno-octulosonate 8-phosphate -> 3-Deoxy-D-manno-2-octulosonate + phosphate in the cytoplasm. 3-deoxy-manno-octulosonate-8-phosphatase (EC 3.1.3.45), encoded by AYS38_RS07620 or WP_000593728.1.
- CTP + 3-Deoxy-D-manno-2-octulosonate -> CMP-3-deoxy-D-manno-octulosonate + Diphosphate in the cytoplasm. 3-deoxy-manno-octulosonate cytidylyltransferase (EC 2.7.7.38), encoded by AYS38_RS01105 or AYS38_RS01020 or WP_000656957.1.
- CMP-3-deoxy-D-manno-octulosonate + KDO-lipid IV(A) <-> CMP + H+ + KDO(2)-lipid IV(A) in the cytoplasm. 3-deoxy-D-manno-octulosonic acid transferase (EC 2.4.99.13), no gene assigned.
- Dodecanoyl-ACP (n-C12:0ACP) + KDO(2)-lipid IV(A) -> acyl carrier protein + KDO(2)-lipid IV(A) with laurate in the cytoplasm. Endotoxin Synthesis (lauroyl transferase) (EC 2.3.1.-), encoded by AYS38_RS01355.
- KDO(2)-lipid IV(A) with laurate + Myristoyl-ACP (n-C14:0ACP) -> acyl carrier protein + KDO(2)-lipid (A) in the cytoplasm. Endotoxin Synthesis (myristoyl transferase) (EC 2.3.1.-), no gene assigned.
- ADP-L-glycero-D-manno-heptose + KDO(2)-lipid (A) -> ADP + H+ + heptosyl-kdo2-lipidA in the cytoplasm. heptosyltransferase I (LPS core synthesis) (EC 2.4.1.-), encoded by AYS38_RS01350 or WP_000684637.1.
- ADP-L-glycero-D-manno-heptose + heptosyl-kdo2-lipidA -> ADP + H+ + heptosyl-heptosyl-kdo2-lipidA in the cytoplasm. heptosyltransferase II (LPS core synthesis) (EC 2.4.1.-), encoded by AYS38_RS06150 or AYS38_RS05660.
- ATP + heptosyl-heptosyl-kdo2-lipidA -> ADP + H+ + phospho-heptosyl-heptosyl-kdo2-lipidA in the cytoplasm. LPS heptose kinase I (LPS core synthesis) (EC 2.7.1.166), no gene assigned.
- ADP-L-glycero-D-manno-heptose + phospho-heptosyl-heptosyl-kdo2-lipidA -> ADP + H+ + heptosyl-phospho-heptosyl-heptosyl-kdo2-lipidA in the cytoplasm. heptosyltransferase III (LPS core synthesis) (EC 2.4.1.-), no gene assigned.
- ATP + heptosyl-phospho-heptosyl-heptosyl-kdo2-lipidA -> ADP + H+ + phospho-heptosyl-phospho-heptosyl-heptosyl-kdo2-lipidA in the cytoplasm. LPS heptose kinase II (LPS core synthesis) (EC 2.7.1.167), no gene assigned.
- CMP-3-deoxy-D-manno-octulosonate + phospho-heptosyl-phospho-heptosyl-heptosyl-kdo2-lipidA -> CMP + H+ + kdo-phospho-heptosyl-phospho-heptosyl-heptosyl-kdo2-lipidA in the cytoplasm. 3-deoxy-D-manno-octulosonic acid transferase III (LPS core biosynthesis) (EC 2.4.99.12), no gene assigned.
- dTDP-L-rhamnose + kdo-phospho-heptosyl-phospho-heptosyl-heptosyl-kdo2-lipidA -> dTDP + H+ + inner core oligosaccharide lipid A (E coli) in the cytoplasm. rhamnosyltransferase I (LPS core biosynthesis) (EC 2.4.1.-), no gene assigned.
- inner core oligosaccharide lipid A (E coli) + UDPglucose -> glucosyl-inner core oligosaccharide lipid A + H+ + UDP in the cytoplasm. glucosyltransferase I (LPS core synthesis) (EC 2.4.1.-), no gene assigned.
- glucosyl-inner core oligosaccharide lipid A + UDPglucose -> galactosyl-glucosyl-inner core oligosaccharide lipid A + H+ + UDP in the cytoplasm. galactosyltransferase I (LPS core synthesis) (EC 2.4.1.-), no gene assigned.
- galactosyl-glucosyl-inner core oligosaccharide lipid A + UDPglucose -> glucosyl-galactosyl-glucosyl-inner core oligosaccharide lipid A + H+ + UDP in the cytoplasm. glucosyltransferase II (LPS core synthesis) (EC 2.4.1.-), no gene assigned.
- glucosyl-galactosyl-glucosyl-inner core oligosaccharide lipid A + UDPglucose -> glucosyl-glucosyl-galactosyl-glucosyl-inner core oligosaccharide lipid A + H+ + UDP in the cytoplasm. glucosyltransferase III (LPS core synthesis) (EC 2.4.1.-), no gene assigned.
- ADP-L-glycero-D-manno-heptose + glucosyl-glucosyl-galactosyl-glucosyl-inner core oligosaccharide lipid A -> ADP + core oligosaccharide lipid A + H+ in the cytoplasm. heptosyltransferase IV (LPS core synthesis) (EC 2.4.1.56), no gene assigned.
- CMP-3-deoxy-D-manno-octulosonate + 2,3,23-Tetrakis(beta-hydroxymyristoyl)-D-glucosaminyl-1,6-beta-D-glucosamine 1,4-bisphosphate -> CMP + H+ + KDO-lipid IV(A) in the cytoplasm. 3-deoxy-D-manno-octulosonic acid transferase (EC 2.4.99.12), no gene assigned.
- D-Arabinose + Pyruvate -> 3-Deoxy-D-manno-2-octulosonate in the cytoplasm. 3-Deoxy-D-manno-octulosonate synthase (EC 4.1.2.23), no gene assigned.
- Sedoheptulose 7-phosphate <-> D-Glycero-D-manno-heptose 7-phosphate in the cytoplasm. sedoheptulose 7-phosphate isomerase (reversible) (EC 5.3.1.-), no gene assigned.
- ATP + D-Glycero-D-manno-heptose 7-phosphate -> ADP + D-Glycero-D-manno-heptose 1,7-bisphosphate + H+ in the cytoplasm. D-glycero-D-manno-heptose 7-phosphate kinase (EC 2.7.1.167, 2.7.7.70), no gene assigned.
- D-Glycero-D-manno-heptose 1,7-bisphosphate + H2O -> D-Glycero-D-manno-heptose 1-phosphate + phosphate in the cytoplasm. D-glycero-D-manno-heptose 1,7-bisphosphate phosphatase (EC 3.1.3.82, 3.1.3.83), encoded by AYS38_RS04385.
- ATP + D-Glycero-D-manno-heptose 1-phosphate + H+ -> ADP-D-glycero-D-manno-heptose + Diphosphate in the cytoplasm. D-glycero-D-manno-hepose 1-phosphate adenyltransferase (EC 2.7.1.167, 2.7.7.70), no gene assigned.
- ADP-D-glycero-D-manno-heptose -> ADP-L-glycero-D-manno-heptose in the cytoplasm. ADP-D-glycero-D-manno-heptose epimerase (EC 5.1.3.20), encoded by AYS38_RS04380.
- dTDP-4-dehydro-6-deoxy-L-mannose(2-) + H+ + NADPH <-> dTDP-L-rhamnose + NADP+ in the cytoplasm. dTDP-4-dehydrorhamnose reductase, reversible (EC 1.1.1.133), no gene assigned.
- H2O + UDP-3-O-(3-hydroxytetradecanoyl)-N-acetylglucosamine -> Acetate + UDP-3-O-(3-hydroxytetradecanoyl)-D-glucosamine in the cytoplasm. UDP-3-O-acetylglucosamine deacetylase (EC 3.5.1.108), encoded by WP_000815223.1 or AYS38_RS01910.
- (R)-3-Hydroxytetradecanoyl-[acyl-carrier protein] + UDP-3-O-(3-hydroxytetradecanoyl)-D-glucosamine -> acyl carrier protein + H+ + UDP-2,3-bis(3-hydroxytetradecanoyl)glucosamine in the cytoplasm. UDP-3-O-(3-hydroxymyristoyl)glucosamine acyltransferase (EC 2.3.1.191), encoded by AYS38_RS00930.
- 2,3-Bis(3-hydroxytetradecanoyl)-beta-D-glucosaminyl 1-phosphate + UDP-2,3-bis(3-hydroxytetradecanoyl)glucosamine -> H+ + Lipid A Disaccharide + UDP in the cytoplasm. Lipid A disaccaride synthase (EC 2.4.1.182), encoded by WP_001142245.1 or AYS38_RS04420.
- ATP + Lipid A Disaccharide -> ADP + H+ + 2,3,23-Tetrakis(beta-hydroxymyristoyl)-D-glucosaminyl-1,6-beta-D-glucosamine 1,4-bisphosphate in the cytoplasm. Tetraacyldisaccharide 4kinase (EC 2.7.1.130), encoded by AYS38_RS01595 or WP_000833981.1.
- H2O + UDP-2,3-bis(3-hydroxytetradecanoyl)glucosamine -> 2 H+ + 2,3-Bis(3-hydroxytetradecanoyl)-beta-D-glucosaminyl 1-phosphate + UMP in the cytoplasm. UDP-sugar hydrolase (EC 3.6.1.45), no gene assigned.

Genes: AYS38_RS04380, AYS38_RS01355, AYS38_RS04385, AYS38_RS01350, WP_000684637.1, AYS38_RS06150, AYS38_RS05660, AYS38_RS01105, AYS38_RS01020, WP_000656957.1, AYS38_RS07620, WP_000593728.1, AYS38_RS07725, WP_001142245.1, AYS38_RS04420, AYS38_RS01595, WP_000833981.1, AYS38_RS00930, WP_000815223.1, AYS38_RS01910